Cardiolipin Biosynthesis CL(i-15:0/i-19:0/i-20:0/24:0) (PW613221)

Organism: Bos taurus
Category: Metabolic
Propagated by homology from PW496336

Summary:
Cardiolipin (CL) is an important component of the inner mitochondrial membrane where it constitutes about 20% of the total lipid composition. It is essential for the optimal function of numerous enzymes that are involved in mitochondrial energy metabolism (Wikipedia). Cardiolipin biosynthesis occurs mainly in the mitochondria, but there also exists an alternative synthesis route for CDP-diacylglycerol that takes place in the endoplasmic reticulum. This second route may supplement this pathway. All membrane-localized enzymes are coloured dark green in the image. First, dihydroxyacetone phosphate (or glycerone phosphate) from glycolysis is used by the cytosolic enzyme glycerol-3-phosphate dehydrogenase [NAD(+)] to synthesize sn-glycerol 3-phosphate. Second, the mitochondrial outer membrane enzyme glycerol-3-phosphate acyltransferase esterifies an acyl-group to the sn-1 position of sn-glycerol 3-phosphate to form 1-acyl-sn-glycerol 3-phosphate (lysophosphatidic acid or LPA). Third, the enzyme 1-acyl-sn-glycerol-3-phosphate acyltransferase converts LPA into phosphatidic acid (PA or 1,2-diacyl-sn-glycerol 3-phosphate) by esterifying an acyl-group to the sn-2 position of the glycerol backbone. PA is then transferred to the inner mitochondrial membrane to continue cardiolipin synthesis. Fourth, magnesium-dependent phosphatidate cytidylyltransferase catalyzes the conversion of PA into CDP-diacylglycerol. Fifth, CDP-diacylglycerol--glycerol-3-phosphate 3-phosphatidyltransferase synthesizes phosphatidylglycerophosphate (PGP). Sixth, phosphatidylglycerophosphatase and protein-tyrosine phosphatase dephosphorylates PGP to form phosphatidylglycerol (PG). Last, cardiolipin synthase catalyzes the synthesis of cardiolipin by transferring a phosphatidyl group from a second CDP-diacylglycerol to PG. It requires a divalent metal cation cofactor.

Proteins:
Glycerol-3-phosphate dehydrogenase [NAD(+)], cytoplasmic (GPD1, Q5EA88); Glycerol-3-phosphate dehydrogenase [NAD(+)], cytoplasmic (GPD1, Q2HJE6); Phosphatidate cytidylyltransferase 2 (CDS2, A0JNC1); CDP-diacylglycerol--glycerol-3-phosphate 3-phosphatidyltransferase, mitochondrial (PGS1, Q2KJ28); Glycerol-3-phosphate acyltransferase; 1-Acyl-sn-glycerol-3-phosphate acyltransferase epsilon; Phosphatidylglycerophosphatase and protein-tyrosine phosphatase 1; Cardiolipin synthase

Genes in the diagram:
GPAM, AGPAT4, PTPMT1, CRLS1

Metabolites:
CDP-DG(i-15:0/i-19:0); Coenzyme A; Cytidine monophosphate; Cytidine triphosphate; Dihydroxyacetone phosphate; Glycerol 3-phosphate; Hydrogen Ion; Isononadecanoyl-CoA; Isopentadecanoyl-CoA; LysoPA(i-15:0/0:0); NAD; NADH; PG(16:0/16:0); Phosphate; Pyrophosphate; Water

Reactions among these elements:
1. Dihydroxyacetone phosphate + NADH => Glycerol 3-phosphate + NAD; enzyme: Glycerol-3-phosphate dehydrogenase [NAD(+)], cytoplasmic (GPD1)
2. Isopentadecanoyl-CoA + Glycerol 3-phosphate => Coenzyme A + LysoPA(i-15:0/0:0); enzyme: Glycerol-3-phosphate acyltransferase